Alanine, aspartate and glutamate metabolism in Sulfurimonas autotrophica (strain ATCC BAA-671 / DSM 16294 / JCM 11897 / OK10)
Subsystem of Path2Models BMID000000141804, a genome-scale metabolic model of Sulfurimonas autotrophica (strain ATCC BAA-671 / DSM 16294 / JCM 11897 / OK10). It holds 21 reactions and 38 genes.
The model assigns no subsystems; reactions are grouped by the KEGG pathway of their KEGG reaction, so a group may be only a fragment of its pathway. Arrows are two-way because the pipeline did not curate directions.

1. 5-phosphoribosylamine:diphosphate phospho-alpha-D-ribosyltransferase (glutamate-amidating), EC 2.4.2.14
   H2O + L-glutamine zwitterion + 5-phosphoribosyl diphosphate <=> diphosphate(3-) + 5-phosphonato-D-ribosylaminium(1-) + L-glutamate  (intracellular)
   Genes: Saut_1856 or MetaCyc_GH0V_1904_MONOMER

2. hydrogen-carbonate:L-glutamine amido-ligase (ADP-forming, carbamate-phosphorylating), EC 6.3.5.5
   H2O + 2 ATP + L-glutamine zwitterion + bicarbonate <=> 2 H(+) + carbamoyl phosphate(2-) + 2 ADP + L-glutamate + phosphate  (intracellular)
   Genes: Saut_1480 or Saut_1966 or MetaCyc_GH0V_1516_MONOMER or MetaCyc_GH0V_2014_MONOMER

3. carbamoyl-phosphate:L-aspartate carbamoyltransferase, EC 2.1.3.2
   H(+) + N-carbamoyl-L-aspartate(2-) + phosphate <=> carbamoyl phosphate(2-) + L-aspartate(1-)  (intracellular)
   Genes: Saut_1659 or MetaCyc_GH0V_1699_MONOMER

4. IMP:L-aspartate ligase (GDP-forming), EC 6.3.4.4
   H(+) + IMP(2-) + L-aspartate(1-) + GTP <=> 2 H(+) + GDP(2-) + N(6)-(1,2-dicarboxylatoethyl)-AMP(4-) + phosphate  (intracellular)
   Genes: Saut_1970 or MetaCyc_GH0V_2018_MONOMER

5. N6-(1,2-dicarboxyethyl)AMP AMP-lyase (fumarate-forming), EC 4.3.2.2
   AMP + fumarate(2-) <=> N(6)-(1,2-dicarboxylatoethyl)-AMP(4-)  (intracellular)
   Genes: Saut_2156 or MetaCyc_GH0V_2212_MONOMER

6. L-aspartate:L-glutamine amido-ligase (AMP-forming), EC 6.3.5.4
   H2O + ATP + L-glutamine zwitterion + L-aspartate(1-) <=> H(+) + diphosphate(3-) + AMP + L-asparagine zwitterion + L-glutamate  (intracellular)
   Genes: Saut_0117 or Saut_1573 or Saut_1049 or Saut_1050 or MetaCyc_GH0V_118_MONOMER

7. L-Asparagine amidohydrolase, EC 3.5.1.1, 3.5.1.38, 3.5.5.4
   NH4(+) + L-aspartate(1-) <=> L-asparagine zwitterion + H2O  (intracellular)
   Genes: Saut_1573 or Saut_0117 or MetaCyc_GH0V_1609_MONOMER

8. L-aspartate:ammonia ligase (AMP-forming), EC 6.3.1.1, 6.3.5.4
   H(+) + diphosphate(3-) + AMP + L-asparagine zwitterion <=> NH4(+) + ATP + L-aspartate(1-)  (intracellular)
   Genes: Saut_0117 or Saut_1573 or MetaCyc_GH0V_118_MONOMER

9. L-Aspartic acid:oxygen oxidoreductase (deaminating), EC 1.4.3.15, 1.4.3.16, 1.4.3.2
   H2O + dioxygen + L-aspartate(1-) <=> NH4(+) + hydrogen peroxide + oxaloacetate  (intracellular)
   Genes: Saut_1788

10. L-Glutamate:NADP+ oxidoreductase (deaminating), EC 1.4.1.13, 1.4.1.2, 1.4.1.3, 1.4.1.4
   H2O + NADP(+) + L-glutamate <=> H(+) + NH4(+) + 2-oxoglutarate + NADPH  (intracellular)
   Genes: Saut_1531 or Saut_1049 or Saut_1050 or Saut_1095 or MetaCyc_GH0V_1082_MONOMER or MetaCyc_GH0V_1083_MONOMER or MetaCyc_GH0V_1567_MONOMER or MetaCyc_GH0V_1878_MONOMER

11. L-Aspartate:2-oxoglutarate aminotransferase, EC 2.6.1.1
   oxaloacetate + L-glutamate <=> 2-oxoglutarate + L-aspartate(1-)  (intracellular)
   Genes: Saut_1095 or MetaCyc_GH0V_1128_MONOMER

12. L-Glutamate:NADP+ oxidoreductase (transaminating), EC 1.4.1.13
   H(+) + 2-oxoglutarate + L-glutamine zwitterion + NADPH <=> NADP(+) + 2 L-glutamate  (intracellular)
   Genes: Saut_1049 or Saut_1050 or Saut_1095 or Saut_1531 or Saut_0117 or MetaCyc_GH0V_1082_MONOMER or MetaCyc_GH0V_1083_MONOMER or MetaCyc_GH0V_1878_MONOMER

13. L-glutamate:NAD+ oxidoreductase (transaminating), EC 1.4.1.14
   H(+) + NADH(2-) + 2-oxoglutarate + L-glutamine zwitterion <=> NAD(+) + 2 L-glutamate  (intracellular)
   Genes: Saut_1049 or Saut_1050 or Saut_1095 or Saut_1531 or Saut_0117

14. L-Glutamate:ammonia ligase (ADP-forming), EC 6.3.1.2
   H(+) + L-glutamine zwitterion + ADP + phosphate <=> NH4(+) + ATP + L-glutamate  (intracellular)
   Genes: Saut_1878 or Saut_0377 or MetaCyc_GH0V_1926_MONOMER

15. L-Glutamine amidohydrolase, EC 1.4.1.13, 1.4.7.1, 3.5.1.2, 3.5.1.38, 4.3.3.6, 6.3.5.4, 6.3.5.5
   H2O + L-glutamine zwitterion <=> NH4(+) + L-glutamate  (intracellular)
   Genes: Saut_0377 or Saut_1878 or MetaCyc_GH0V_1131_MONOMER or MetaCyc_GH0V_1516_MONOMER or MetaCyc_GH0V_2121_MONOMER or MetaCyc_GH0V_118_MONOMER or MetaCyc_GH0V_388_MONOMER or MetaCyc_GH0V_1082_MONOMER or MetaCyc_GH0V_1083_MONOMER or MetaCyc_GH0V_1878_MONOMER or MetaCyc_GH0V_2014_MONOMER

16. L-glutamine:D-fructose-6-phosphate isomerase (deaminating), EC 2.6.1.16
   L-glutamine zwitterion + beta-D-fructofuranose 6-phosphate(2-) <=> 2-ammonio-2-deoxy-D-glucopyranose 6-phosphate(1-) + L-glutamate  (intracellular)
   Genes: Saut_1521 or MetaCyc_GH0V_1557_MONOMER

17. L-glutamate:NAD+ oxidoreductase (deaminating), EC 1.4.1.2, 1.4.1.3, 1.4.1.4
   H2O + NAD(+) + L-glutamate <=> H(+) + NADH(2-) + NH4(+) + 2-oxoglutarate  (intracellular)
   Genes: Saut_1531 or Saut_1049 or Saut_1050 or Saut_1095

18. L-Alanine:2-oxoglutarate aminotransferase, EC 2.6.1.2
   pyruvate + L-glutamate <=> 2-oxoglutarate + L-alanine zwitterion  (intracellular)
   Genes: Saut_1095

19. Carbon-dioxide:ammonia ligase (ADP-forming,carbamate-phosphorylating), EC 6.3.4.16
   3 H(+) + carbamoyl phosphate(2-) + 2 ADP + phosphate <=> CO(2) + NH4(+) + H2O + 2 ATP  (intracellular)
   Genes: MetaCyc_GH0V_1516_MONOMER

20. L-Citrulline:L-aspartate ligase (AMP-forming), EC 6.3.4.5
   H(+) + diphosphate(3-) + AMP + (N(omega)-L-arginino)succinate(1-) <=> L-citrulline zwitterion + ATP + L-aspartate(1-)  (intracellular)
   Genes: Saut_0878 or MetaCyc_GH0V_908_MONOMER

21. 2-(Nomega-L-arginino)succinate arginine-lyase (fumarate-forming), EC 4.3.2.1
   L-argininium(1+) + fumarate(2-) <=> (N(omega)-L-arginino)succinate(1-)  (intracellular)
   Genes: Saut_0912 or MetaCyc_GH0V_942_MONOMER

Genes: Saut_1856, MetaCyc_GH0V_1904_MONOMER, Saut_2156, MetaCyc_GH0V_2212_MONOMER, Saut_1970, MetaCyc_GH0V_2018_MONOMER, Saut_1480, Saut_1966, MetaCyc_GH0V_1516_MONOMER, MetaCyc_GH0V_2014_MONOMER, Saut_1659, MetaCyc_GH0V_1699_MONOMER, Saut_0117, Saut_1573, Saut_1049, Saut_1050, MetaCyc_GH0V_118_MONOMER, MetaCyc_GH0V_1609_MONOMER, Saut_1788, Saut_1095, MetaCyc_GH0V_1128_MONOMER, Saut_0878, MetaCyc_GH0V_908_MONOMER, Saut_0912, MetaCyc_GH0V_942_MONOMER, Saut_1531, MetaCyc_GH0V_1082_MONOMER, MetaCyc_GH0V_1083_MONOMER, MetaCyc_GH0V_1878_MONOMER, MetaCyc_GH0V_1567_MONOMER, Saut_1878, Saut_0377, MetaCyc_GH0V_1926_MONOMER, MetaCyc_GH0V_1131_MONOMER, MetaCyc_GH0V_2121_MONOMER, MetaCyc_GH0V_388_MONOMER, Saut_1521, MetaCyc_GH0V_1557_MONOMER